Homo sapiens (matthiaskoenig/sbmlutils): Glutathione Metabolism
Organism: Homo sapiens
5 reactions and 14 genes.

- 5 L Glutamyl L alanine C8H13N2O5 [extracellular space] -> 5-Oxoproline [cytosol] + L-Alanine [cytosol]. Gamma-glutamylcyclotransferase, encoded by Gctg_AT1.
- 5-Oxoproline + ATP + 2 H2O -> ADP + L-Glutamate + H+ + Phosphate in the cytosol. 5-Oxoproline amidohydrolase (ATP-hydrolysing) (ir) (EC 3.5.2.9), encoded by Oplah_AT1.
- ATP + L-Cysteine + L-Glutamate -> ADP + Gamma-L-Glutamyl-L-cysteine + H+ + Phosphate in the cytosol. Gamma-glutamylcysteine synthetase (EC 6.3.2.2), encoded by Gclm_AT1 and Gclc_AT1.
- ATP + Gamma-L-Glutamyl-L-cysteine + Glycine -> ADP + Reduced glutathione + H+ + Phosphate in the cytosol. Glutathione synthetase (EC 6.3.2.3), encoded by Gss_AT1.
- 2 Reduced glutathione + Hydrogen peroxide -> Oxidized glutathione + 2 H2O in the cytosol. Glutathione peridoxase (EC 1.11.1.9), encoded by Prdx2_AT1 or Gpx1_AT1 or Gpx1_AT2 or Prdx1_AT1 or Prdx2_AT3 or Prdx1_AT2 or Prdx1_AT3 or Gpx4_AT1 or Prdx2_AT2.